One subsystem of Pseudomonas_E_qingdaonensis_S5_bc5_testmultiplegenomes (TheMEMOLab/SalmonMicrobialGenomeAtlas_SMGA), a genome-scale metabolic model of an organism or community that the file does not name: 14 reactions and 27 genes.
The model file names no subsystems; reactions are grouped by the subsystem or pathway that their identifiers have in BiGG, VMH, KEGG or MetaCyc, so a group may be only a fragment of its pathway.

1. 1 5 phospho D ribosyl ATP diphosphate phospho alpha D ribosyl transferase, EC 2.4.2.17
   ATP + 5-Phospho-alpha-D-ribose 1-diphosphate => H+ + Diphosphate + 1-(5-Phosphoribosyl)-ATP  (cytosol)
   Genes: Pseudomonas_E_qingdaonensis_S5_bc5__testmultiplegenomes.RAST.CDS.5883 or Pseudomonas_E_qingdaonensis_S5_bc5__testmultiplegenomes.RAST.CDS.230

2. 4 imidazolone 5 propanoate amidohydrolase, EC 3.5.2.7
   H2O + H+ + 4-Imidazolone-5-propanoate => N-Formimidoyl-L-glutamate  (cytosol)
   Genes: Pseudomonas_E_qingdaonensis_S5_bc5__testmultiplegenomes.RAST.CDS.5706 or Pseudomonas_E_qingdaonensis_S5_bc5__testmultiplegenomes.RAST.CDS.5705

3. N Formimino L glutamate iminohydrolase, EC 3.5.3.13
   H2O + N-Formimidoyl-L-glutamate <=> Ammonium + nforglu  (cytosol)
   Genes: Pseudomonas_E_qingdaonensis_S5_bc5__testmultiplegenomes.RAST.CDS.5697

4. N Formyl L glutamate amidohydrolase, EC 3.5.1.68
   H2O + nforglu <=> L-Glutamate + Formate  (cytosol)
   Genes: Pseudomonas_E_qingdaonensis_S5_bc5__testmultiplegenomes.RAST.CDS.5707

5. 5 Amino 2 oxopentanoate 2 oxoglutarate aminotransferase, EC 2.6.1.9
   2-Oxoglutarate + L-Histidinol phosphate <=> L-Glutamate + 3-(Imidazol-4-yl)-2-oxopropyl phosphate  (cytosol)
   Genes: Pseudomonas_E_qingdaonensis_S5_bc5__testmultiplegenomes.RAST.CDS.232

6. 4 5 Dihydro 4 oxo 5 imidazolepropanoate hydro lyase, EC 4.2.1.49
   H+ + 4-Imidazolone-5-propanoate <=> H2O + Urocanate  (cytosol)
   Genes: Pseudomonas_E_qingdaonensis_S5_bc5__testmultiplegenomes.RAST.CDS.5700 or Pseudomonas_E_qingdaonensis_S5_bc5__testmultiplegenomes.RAST.CDS.5701

7. L Histidinol phosphate phosphohydrolase, EC 3.1.3.15
   H2O + L-Histidinol phosphate => Phosphate + L-Histidinol  (cytosol)
   Genes: Pseudomonas_E_qingdaonensis_S5_bc5__testmultiplegenomes.RAST.CDS.5303

8. L Histidinol NAD plus oxidoreductase, EC 1.1.1.23
   Nicotinamide adenine dinucleotide + L-Histidinol <=> H+ + Nicotinamide adenine dinucleotide - reduced + histl_L  (cytosol)
   Genes: Pseudomonas_E_qingdaonensis_S5_bc5__testmultiplegenomes.RAST.CDS.231

9. L histidinal NAD plus oxidoreductase, EC 1.1.1.23
   H2O + Nicotinamide adenine dinucleotide + histl_L => 2 H+ + Nicotinamide adenine dinucleotide - reduced + L-Histidine  (cytosol)
   Genes: Pseudomonas_E_qingdaonensis_S5_bc5__testmultiplegenomes.RAST.CDS.231

10. L histidine ammonia lyase urocanate forming, EC 4.3.1.3
   L-Histidine => Ammonium + Urocanate  (cytosol)
   Genes: Pseudomonas_E_qingdaonensis_S5_bc5__testmultiplegenomes.RAST.CDS.5702 or Pseudomonas_E_qingdaonensis_S5_bc5__testmultiplegenomes.RAST.CDS.5703

11. 1 5 phospho D ribosyl AMP 1 6 hydrolase, EC 3.5.4.19
   H2O + 1-(5-Phosphoribosyl)-AMP <=> 1-(5-Phosphoribosyl)-5-[(5-phosphoribosylamino)methylideneamino]imidazole-4-carboxamide  (cytosol)
   Genes: Pseudomonas_E_qingdaonensis_S5_bc5__testmultiplegenomes.RAST.CDS.5725

12. Imidazole acetaldehyde NAD plus oxidoreductase, EC 1.2.1.3
   H2O + Nicotinamide adenine dinucleotide + Imidazole-4-acetaldehyde => 2 H+ + Nicotinamide adenine dinucleotide - reduced + Imidazole-4-acetate  (cytosol)
   Genes: Pseudomonas_E_qingdaonensis_S5_bc5__testmultiplegenomes.RAST.CDS.4417 or Pseudomonas_E_qingdaonensis_S5_bc5__testmultiplegenomes.RAST.CDS.1979 or Pseudomonas_E_qingdaonensis_S5_bc5__testmultiplegenomes.RAST.CDS.4835 or Pseudomonas_E_qingdaonensis_S5_bc5__testmultiplegenomes.RAST.CDS.1336 or Pseudomonas_E_qingdaonensis_S5_bc5__testmultiplegenomes.RAST.CDS.522 or Pseudomonas_E_qingdaonensis_S5_bc5__testmultiplegenomes.RAST.CDS.5031 or Pseudomonas_E_qingdaonensis_S5_bc5__testmultiplegenomes.RAST.CDS.2741

13. R04558, EC 2.4.2.-, 4.1.3.-, 4.3.2.10
   L-Glutamine + 5-[(5-phospho-1-deoxyribulos-1-ylamino)methylideneamino]-1-(5-phosphoribosyl)imidazole-4-carboxamide => 2 H+ + L-Glutamate + D-erythro-1-(Imidazol-4-yl)glycerol 3-phosphate + 5-Amino-1-(5-Phospho-D-ribosyl)imidazole-4-carboxamide  (cytosol)
   Genes: (Pseudomonas_E_qingdaonensis_S5_bc5__testmultiplegenomes.RAST.CDS.3456 or Pseudomonas_E_qingdaonensis_S5_bc5__testmultiplegenomes.RAST.CDS.5659 or Pseudomonas_E_qingdaonensis_S5_bc5__testmultiplegenomes.RAST.CDS.3457) or (Pseudomonas_E_qingdaonensis_S5_bc5__testmultiplegenomes.RAST.CDS.3458 or Pseudomonas_E_qingdaonensis_S5_bc5__testmultiplegenomes.RAST.CDS.5661)

14. D erythro 1 Imidazol 4 ylglycerol 3 phosphate hydro lyase, EC 4.2.1.19
   D-erythro-1-(Imidazol-4-yl)glycerol 3-phosphate => H2O + 3-(Imidazol-4-yl)-2-oxopropyl phosphate  (cytosol)
   Genes: Pseudomonas_E_qingdaonensis_S5_bc5__testmultiplegenomes.RAST.CDS.5658

Genes: Pseudomonas_E_qingdaonensis_S5_bc5__testmultiplegenomes.RAST.CDS.5707, Pseudomonas_E_qingdaonensis_S5_bc5__testmultiplegenomes.RAST.CDS.5883, Pseudomonas_E_qingdaonensis_S5_bc5__testmultiplegenomes.RAST.CDS.230, Pseudomonas_E_qingdaonensis_S5_bc5__testmultiplegenomes.RAST.CDS.231, Pseudomonas_E_qingdaonensis_S5_bc5__testmultiplegenomes.RAST.CDS.5702, Pseudomonas_E_qingdaonensis_S5_bc5__testmultiplegenomes.RAST.CDS.5703, Pseudomonas_E_qingdaonensis_S5_bc5__testmultiplegenomes.RAST.CDS.5697, Pseudomonas_E_qingdaonensis_S5_bc5__testmultiplegenomes.RAST.CDS.5706, Pseudomonas_E_qingdaonensis_S5_bc5__testmultiplegenomes.RAST.CDS.5705, Pseudomonas_E_qingdaonensis_S5_bc5__testmultiplegenomes.RAST.CDS.5700, Pseudomonas_E_qingdaonensis_S5_bc5__testmultiplegenomes.RAST.CDS.5701, Pseudomonas_E_qingdaonensis_S5_bc5__testmultiplegenomes.RAST.CDS.5303, Pseudomonas_E_qingdaonensis_S5_bc5__testmultiplegenomes.RAST.CDS.232, Pseudomonas_E_qingdaonensis_S5_bc5__testmultiplegenomes.RAST.CDS.5658, Pseudomonas_E_qingdaonensis_S5_bc5__testmultiplegenomes.RAST.CDS.5725, Pseudomonas_E_qingdaonensis_S5_bc5__testmultiplegenomes.RAST.CDS.4417, Pseudomonas_E_qingdaonensis_S5_bc5__testmultiplegenomes.RAST.CDS.1979, Pseudomonas_E_qingdaonensis_S5_bc5__testmultiplegenomes.RAST.CDS.4835, Pseudomonas_E_qingdaonensis_S5_bc5__testmultiplegenomes.RAST.CDS.1336, Pseudomonas_E_qingdaonensis_S5_bc5__testmultiplegenomes.RAST.CDS.522, Pseudomonas_E_qingdaonensis_S5_bc5__testmultiplegenomes.RAST.CDS.5031, Pseudomonas_E_qingdaonensis_S5_bc5__testmultiplegenomes.RAST.CDS.2741, Pseudomonas_E_qingdaonensis_S5_bc5__testmultiplegenomes.RAST.CDS.3456, Pseudomonas_E_qingdaonensis_S5_bc5__testmultiplegenomes.RAST.CDS.5659, Pseudomonas_E_qingdaonensis_S5_bc5__testmultiplegenomes.RAST.CDS.3457, Pseudomonas_E_qingdaonensis_S5_bc5__testmultiplegenomes.RAST.CDS.3458, Pseudomonas_E_qingdaonensis_S5_bc5__testmultiplegenomes.RAST.CDS.5661

Subsystem: Histidine metabolism